One subsystem of Arnold2014_fum2_Cntl_Loopless_tpt2 (HAHerrmann/FluxSamplingCol0Fum2), a genome-scale metabolic model of Arabidopsis thaliana: 3 reactions and 4 genes.

1. Ala transaminase, EC 2.6.1.2
   Pyruvate + Glutamate ⇌ Alanine + alpha-Ketoglutarate, 2-Oxoglutarate  (chloroplast)
   Genes: GGT1 or AOAT2 or AlaAT1

2. Ala transaminase, EC 2.6.1.2
   Pyruvate + Glutamate → Alanine + alpha-Ketoglutarate, 2-Oxoglutarate  (mitochondrion)
   Genes: ALAAT2 or AlaAT1 Closed in the default model.

3. Ala transaminase, EC 2.6.1.2
   Glutamate + Pyruvate ⇌ Alanine + alpha-Ketoglutarate, 2-Oxoglutarate  (peroxisome)
   Genes: GGT1 or AOAT2

Genes: GGT1, AOAT2, AlaAT1, ALAAT2

Subsystem: alanine synthesis